De Novo Triacylglycerol Biosynthesis TG(a-21:0/18:0/i-16:0) (SMP0103187, PW104227)

Organism: Mus musculus
Category: Metabolic
Propagated by homology from PW038993

Steps
1. NADH + Dihydroxyacetone phosphate + Hydrogen Ion => NAD + Glycerol 3-phosphate; catalysed by Glycerol-3-phosphate dehydrogenase [NAD(+)], cytoplasmic (Gpd1)
2. Anteisoheneicosanoyl-CoA + Glycerol 3-phosphate => Coenzyme A + LPA(a-21:0/0:0); catalysed by Glycerol-3-phosphate acyltransferase 1, mitochondrial (Gpam)
3. Transport: LPA(a-21:0/0:0) [Mitochondrial Outer Membrane] => LPA(a-21:0/0:0) [Endoplasmic Reticulum Membrane]
4. Stearoyl-CoA + LPA(a-21:0/0:0) => Coenzyme A + PA(a-21:0/18:0); catalysed by 1-acyl-sn-glycerol-3-phosphate acyltransferase beta (Agpat2)
5. Water + PA(a-21:0/18:0) => DG(a-21:0/18:0/0:0) + Phosphate; catalysed by Phosphatidate phosphatase LPIN1 (Lpin1)
6. DG(a-21:0/18:0/0:0) + Isohexadecanoyl-CoA => Coenzyme A + TG(a-21:0/18:0/i-16:0); catalysed by Diacylglycerol O-acyltransferase 1 (Dgat1)

Linked pathways
Glycolysis via Dihydroxyacetone phosphate

Proteins
Diacylglycerol O-acyltransferase 1 (Dgat1, Q9Z2A7); Glycerol-3-phosphate acyltransferase 1, mitochondrial (Gpam, Q61586); Phosphatidate phosphatase LPIN1 (Lpin1, Q91ZP3); 1-acyl-sn-glycerol-3-phosphate acyltransferase beta (Agpat2, Q8K3K7); Glycerol-3-phosphate dehydrogenase [NAD(+)], cytoplasmic (Gpd1, P13707)

Metabolites
Anteisoheneicosanoyl-CoA; Coenzyme A; DG(a-21:0/18:0/0:0); Dihydroxyacetone phosphate; Glycerol 3-phosphate; Hydrogen Ion; Isohexadecanoyl-CoA; LPA(a-21:0/0:0); NAD; NADH; PA(a-21:0/18:0); Phosphate; Stearoyl-CoA; TG(a-21:0/18:0/i-16:0); Water

Description
A triglyceride (TG, triacylglycerol, TAG, or triacylglyceride) is an ester derived from glycerol and three fatty acids. Triglycerides are the main constituents of body fat in humans and other animals, as well as vegetable fat. They are also present in the blood to enable the bidirectional transference of adipose fat and blood glucose from the liver, and are a major component of human skin oils (Wikipedia). De novo biosynthesis of triglycerides is also known as the phosphatidic acid pathway, and it is mainly associated with the liver and adipose tissue. All membrane-localized enzymes are coloured dark green in the image. First, dihydroxyacetone phosphate (or glycerone phosphate) from glycolysis is used by the cytosolic enzyme glycerol-3-phosphate dehydrogenase [NAD(+)] to synthesize sn-glycerol 3-phosphate. Second, the mitochondrial outer membrane enzyme glycerol-3-phosphate acyltransferase esterifies an acyl-group to the sn-1 position of sn-glycerol 3-phosphate to form 1-acyl-sn-glycerol 3-phosphate (lysophosphatidic acid or LPA). The next three steps are localized to the endoplasmic reticulum membrane. The enzyme 1-acyl-sn-glycerol-3-phosphate acyltransferase converts LPA into phosphatidic acid (1,2-diacyl-sn-glycerol 3-phosphate) by esterifying an acyl-group to the sn-2 position of the glycerol backbone. Next, magnesium-dependent phosphatidate phosphatase catalyzes the conversion of phosphatidic acid into diacylglycerol. Last, the enzyme diacylglycerol O-acyltransferase synthesizes triacylglycerol from diacylglycerol and a fatty acyl-CoA.

References
PMID 8944226